A KEGG organism pathway
Organism: Saccharolobus islandicus Y.N.15.51 (Prokaryotes > Archaea > Thermoproteota > Saccharolobus)
Derived from the reference map by orthology, which does not show that the pathway is active here.

## Reaction sequence 1
Step 1: Acetyl-CoA <=> Acetoacetyl-CoA. 2 Acetyl-CoA <=> CoA + Acetoacetyl-CoA (R00238, EC 2.3.1.9). Catalysed by acetyl-CoA C-acetyltransferase: YN1551_0321, YN1551_1246, YN1551_1856, YN1551_1857, YN1551_2034, YN1551_2779, YN1551_2980, YN1551_3050.
Step 2: Acetoacetyl-CoA + Acetyl-CoA => (S)-3-Hydroxy-3-methylglutaryl-CoA. (S)-3-Hydroxy-3-methylglutaryl-CoA + CoA <=> Acetyl-CoA + H2O + Acetoacetyl-CoA (R01978, EC 2.3.3.10). Catalysed by hydroxymethylglutaryl-CoA synthase: YN1551_1245.
Step 3: (S)-3-Hydroxy-3-methylglutaryl-CoA => (R)-Mevalonate. (R)-Mevalonate + CoA + 2 NADP+ <=> (S)-3-Hydroxy-3-methylglutaryl-CoA + 2 NADPH + 2 H+ (R02082, EC 1.1.1.34). Catalysed by hydroxymethylglutaryl-CoA reductase (NADPH): YN1551_1248.
Step 4: (R)-Mevalonate => (R)-5-Phosphomevalonate. ATP + (R)-Mevalonate <=> ADP + (R)-5-Phosphomevalonate (R02245, EC 2.7.1.36). Catalysed by mevalonate kinase: YN1551_1087.
Step 5: (R)-5-Phosphomevalonate => (R)-5-Diphosphomevalonate. ATP + (R)-5-Phosphomevalonate <=> ADP + (R)-5-Diphosphomevalonate (R03245, EC 2.7.4.2). Catalysed by phosphomevalonate kinase: YN1551_0396.
Step 6: (R)-5-Diphosphomevalonate => Isopentenyl diphosphate. ATP + (R)-5-Diphosphomevalonate <=> ADP + Orthophosphate + Isopentenyl diphosphate + CO2 (R01121, EC 4.1.1.33). Catalysed by diphosphomevalonate decarboxylase: YN1551_0397.
Step 7: Isopentenyl diphosphate <=> Dimethylallyl diphosphate (R01123, EC 5.3.3.2). Catalysed by isopentenyl-diphosphate Delta-isomerase: YN1551_0736.

## Reaction sequence 2
Step 1: Dimethylallyl diphosphate + Isopentenyl diphosphate => Geranyl diphosphate. Dimethylallyl diphosphate + Isopentenyl diphosphate <=> Diphosphate + Geranyl diphosphate (R01658, EC 2.5.1.1). Catalysed by geranylgeranyl diphosphate synthase, type I: YN1551_0735.
Step 2: Geranyl diphosphate + Isopentenyl diphosphate => trans,trans-Farnesyl diphosphate. Geranyl diphosphate + Isopentenyl diphosphate <=> Diphosphate + trans,trans-Farnesyl diphosphate (R02003, EC 2.5.1.10). Catalysed by geranylgeranyl diphosphate synthase, type I: YN1551_0735.
Step 3: trans,trans-Farnesyl diphosphate + Isopentenyl diphosphate => Geranylgeranyl diphosphate. trans,trans-Farnesyl diphosphate + Isopentenyl diphosphate <=> Diphosphate + Geranylgeranyl diphosphate (R02061, EC 2.5.1.29). Catalysed by geranylgeranyl diphosphate synthase, type I: YN1551_0735.

## Reaction sequence 3 (genes listed for only part of it)
Step 1: Acetyl-CoA <=> Acetoacetyl-CoA. Reaction R00238 (YN1551_0321, YN1551_1246, YN1551_1856, YN1551_1857, YN1551_2034, YN1551_2779, YN1551_2980, YN1551_3050), as in step 1 of reaction sequence 1.
Step 2: Acetoacetyl-CoA + Acetyl-CoA => (S)-3-Hydroxy-3-methylglutaryl-CoA. Reaction R01978 (YN1551_1245), as in step 2 of reaction sequence 1.
Step 3: (S)-3-Hydroxy-3-methylglutaryl-CoA => (R)-Mevalonate. Reaction R02082 (YN1551_1248), as in step 3 of reaction sequence 1.
Step 4: (R)-Mevalonate => (R)-5-Phosphomevalonate. Reaction R02245 (YN1551_1087), as in step 4 of reaction sequence 1.
Step 5: (R)-5-Phosphomevalonate => trans-Anhydromevalonate 5-phosphate. Reaction R12894. No gene is listed for this step.
Step 6: trans-Anhydromevalonate 5-phosphate => Isopentenyl phosphate. trans-Anhydromevalonate 5-phosphate <=> Isopentenyl phosphate + CO2 (R12895, EC 4.1.1.126). Catalysed by flavin prenyltransferase: YN1551_1142.
Step 7: From the product of step 3: (R)-Mevalonate => (R)-Mevalonate 3-phosphate. Reaction R10779. No gene is listed for this step.
Step 8: (R)-Mevalonate 3-phosphate => (R)-Mevalonate 3,5-bisphosphate. Reaction R10780. No gene is listed for this step.
Step 9: (R)-Mevalonate 3,5-bisphosphate => Isopentenyl phosphate. Reaction R10781. No gene is listed for this step.
Step 10: Isopentenyl phosphate => Isopentenyl diphosphate. ATP + Isopentenyl phosphate <=> ADP + Isopentenyl diphosphate (R10093, EC 2.7.4.26). Catalysed by isopentenyl phosphate kinase: YN1551_0737.
Step 11: Isopentenyl diphosphate <=> Dimethylallyl diphosphate. Reaction R01123 (YN1551_0736), as in step 7 of reaction sequence 1.

## Further reactions
* Geranylgeranyl diphosphate => all-trans-Hexaprenyl diphosphate. Geranylgeranyl diphosphate + 2 Isopentenyl diphosphate <=> all-trans-Hexaprenyl diphosphate + 2 Diphosphate (R09246, EC 2.5.1.82). Catalysed by hexaprenyl diphosphate synthase: YN1551_2745.
* Geranylgeranyl diphosphate => tritrans,heptacis-Undecaprenyl diphosphate. Geranylgeranyl diphosphate + 7 Isopentenyl diphosphate <=> 7 Diphosphate + tritrans,heptacis-Undecaprenyl diphosphate (R09730, EC 2.5.1.89). Catalysed by tritrans,polycis-undecaprenyl-diphosphate synthase [geranylgeranyl-diphosphate specific]: YN1551_0818.

Name of this pathway: Terpenoid backbone biosynthesis - Saccharolobus islandicus Y.N.15.51
KEGG pathway sin00900
Class: Metabolism > Metabolism of terpenoids and polyketides

Terpenoids, also known as isoprenoids, are a large class of natural products consisting of isoprene (C5) units. There are two biosynthetic pathways, the mevalonate pathway and the non-mevalonate pathway or the MEP/DOXP pathway, for the terpenoid building blocks: isopentenyl diphosphate (IPP) and dimethylallyl diphosphate (DMAPP). The action of prenyltransferases then generates higher-order building blocks: geranyl diphosphate (GPP), farsenyl diphosphate (FPP), and geranylgeranyl diphosphate (GGPP), which are the precursors of monoterpenoids (C10), sesquiterpenoids (C15), and diterpenoids (C20), respectively. Condensation of these building blocks gives rise to the precursors of sterols (C30) and carotenoids (C40). The MEP/DOXP pathway is absent in higher animals and fungi, but in green plants the MEP/DOXP and mevalonate pathways co-exist in separate cellular compartments. The MEP/DOXP pathway, operating in the plastids, is responsible for the formation of essential oil monoterpenes and linalyl acetate, some sesquiterpenes, diterpenes, and carotenoids and phytol. The mevalonate pathway, operating in the cytosol, gives rise to triterpenes, sterols, and most sesquiterpenes.

## Modules complete in this genome
* C10-C20 isoprenoid biosynthesis, bacteria (M00364)
* C10-C20 isoprenoid biosynthesis, archaea (M00365)
* C5 isoprenoid biosynthesis, mevalonate pathway (M00095)
